Path2Models BMID000000140503: Glycosaminoglycan degradation
Organism: Novosphingobium aromaticivorans (strain DSM 12444)
2 reactions and 1 gene.
The model assigns no subsystems; reactions are grouped by the KEGG pathway of their KEGG reaction, so a group may be only a fragment of its pathway. Arrows are two-way because the pipeline did not curate directions.

- H2O + MNXM9280 <-> N-acetyl-D-galactosamine + MNXM9325 in the intracellular. R07809_c (EC 3.2.1.52), encoded by Saro_2417.
- H2O + MNXM7904 <-> N-acetyl-D-galactosamine + MNXM9325 in the intracellular. R07810_c (EC 3.2.1.52), encoded by Saro_2417.